Cysteine and methionine metabolism in Limosilactobacillus fermentum CECT 5716
Subsystem of Lactobacillus fermentum CECT 5716 (Tjmoutinho/Lactobacillus), a genome-scale metabolic model of Limosilactobacillus fermentum CECT 5716. It holds 13 reactions and 14 genes.
The model file names no subsystems; reactions are grouped by the subsystem or pathway that their identifiers have in BiGG, VMH, KEGG or MetaCyc, so a group may be only a fragment of its pathway.

reaction | equation | compartment | EC | gene rule | PMID
rxn01021_c: Methylthioadenosine methylthioribohydrolase | H2O + 5-Methylthioadenosine <-> Adenine + 5-Methylthio-D-ribose | cytosol | 3.2.2.16, 3.2.2.9 | 712938_._3_._peg_._608 and 712938_._3_._peg_._608 | -
rxn00143_c: S-Adenosyl-L-homocysteine homocysteinylribohydrolase | H2O + S-Adenosyl-homocysteine <-> Adenine + S-Ribosylhomocysteine | cytosol | 3.2.2.9 | 712938_._3_._peg_._608 and 712938_._3_._peg_._608 | -
rxn00566_c: L-Cysteine hydrogen-sulfide-lyase (deaminating; pyruvate-forming) | H2O + L-Cysteine -> NH3 + Pyruvate + H+ + H2S | cytosol | 4.1.99.1, 4.4.1.1, 4.4.1.28 | 712938_._3_._peg_._1169 or (712938_._3_._peg_._950 or 712938_._3_._peg_._951) | -
rxn00952_c: O-acetyl-L-homoserine:hydrogen sulfide S-(3-amino-3-carboxypropyl)transferase | H2S + O-Acetyl-L-homoserine -> Acetate + Homocysteine | cytosol | 2.5.1.49, 4.2.99.10 | 712938_._3_._peg_._952 | -
rxn02302_c: O-Acetyl-L-homoserine succinate-lyase (adding cysteine) | L-Cysteine + O-Acetyl-L-homoserine <-> Acetate + H+ + Cystathionine | cytosol | 2.5.1.48 | 712938_._3_._peg_._952 | -
rxn00452_c: S-Adenosyl-L-methionine:L-homocysteine S-methyltransferase | S-Adenosyl-L-methionine + Homocysteine <-> S-Adenosyl-homocysteine + L-Methionine + H+ | cytosol | 2.1.1.10 | 712938_._3_._peg_._970 | -
rxn00126_c: ATP:L-methionine S-adenosyltransferase | H2O + ATP + L-Methionine -> Phosphate + PPi + S-Adenosyl-L-methionine + H+ | cytosol | 2.5.1.6 | 712938_._3_._peg_._1669 | -
rxn00693_c: 5-Methyltetrahydrofolate:L-homocysteine S-methyltransferase | L-Methionine + Tetrahydrofolate -> Homocysteine + 5-Methyltetrahydrofolate | cytosol | 2.1.1.13 | - | -
rxn01303_c: Acetyl-CoA:L-homoserine O-acetyltransferase | Acetyl-CoA + L-Homoserine -> CoA + O-Acetyl-L-homoserine | cytosol | 2.3.1.31 | 712938_._3_._peg_._815 | -
rxn06078_c: O-acetyl-L-homoserine acetate-lyase (L-homocysteine forming) | H2S2O3 + O-Acetyl-L-homoserine + trdrd -> Acetate + H+ + Sulfite + Homocysteine + trdox | cytosol | - | 712938_._3_._peg_._952 | -
rxn02228_c: 3-Mercaptolactate:NAD+ oxidoreductase | NAD + 3-Mercaptolactate <-> NADH + H+ + Mercaptopyruvate | cytosol | 1.1.1.27 | 712938_._3_._peg_._189 or 712938_._3_._peg_._331 or 712938_._3_._peg_._612 or 712938_._3_._peg_._940 | -
rxn01304_c: Succinyl-CoA:L-homoserine O-succinyltransferase | Succinyl-CoA + L-Homoserine -> CoA + O-Succinyl-L-homoserine | cytosol | 2.3.1.46 | 712938_._3_._peg_._313 or 712938_._3_._peg_._968 | -
rxn00740_c: O-Succinyl-L-homoserine succinate-lyase (deaminating; 2-oxobutanoate-forming) | H2O + O-Succinyl-L-homoserine -> NH3 + Succinate + H+ + 2-Oxobutyrate | cytosol | 2.5.1.48, 4.3.1.- | 712938_._3_._peg_._952 | -

Genes: 712938_._3_._peg_._608, 712938_._3_._peg_._970, 712938_._3_._peg_._952, 712938_._3_._peg_._1169, 712938_._3_._peg_._950, 712938_._3_._peg_._951, 712938_._3_._peg_._1669, 712938_._3_._peg_._815, 712938_._3_._peg_._189, 712938_._3_._peg_._331, 712938_._3_._peg_._612, 712938_._3_._peg_._940, 712938_._3_._peg_._313, 712938_._3_._peg_._968